One subsystem of filtered-Reactions.tbl (DriesClose/Validation-PaRMMoSaHN), a genome-scale metabolic model of an organism or community that the file does not name: 5 reactions and 5 genes.

- H2O + L-Glutamine + PRPP → H+ + L-Glutamate + PPi + 5-Phosphoribosylamine in the cytosol. 5-phosphoribosylamine:diphosphate phospho-alpha-D-ribosyltransferase (glutamate-amidating) (EC 2.4.2.14), encoded by NOEMGP_02955.
- ATP + Glycine + 5-Phosphoribosylamine → H+ + ADP + Phosphate + GAR in the cytosol. 5-Phospho-D-ribosylamine:glycine ligase (ADP-forming) (EC 6.3.4.13, 6.3.1.3), encoded by NOEMGP_05950.
- 10-Formyltetrahydrofolate + GAR ⇌ H+ + Tetrahydrofolate + N-Formyl-GAR in the cytosol. 10-Formyltetrahydrofolate:5'-phosphoribosylglycinamide formyltransferase (EC 2.1.2.2), encoded by NOEMGP_05955.
- H2O + ATP + L-Glutamine + N-Formyl-GAR → H+ + ADP + Phosphate + L-Glutamate + 5'-Phosphoribosylformylglycinamidine in the cytosol. 5'-Phosphoribosylformylglycinamide:L-glutamine amido-ligase (ADP-forming) (EC 6.3.5.3), encoded by NOEMGP_03390.
- ATP + 5'-Phosphoribosylformylglycinamidine → H+ + ADP + Phosphate + AIR in the cytosol. 2-(Formamido)-N1-(5-phosphoribosyl)acetamidine cyclo-ligase (ADP-forming) (EC 6.3.3.1), encoded by NOEMGP_05960.

Genes: NOEMGP_02955, NOEMGP_05950, NOEMGP_05960, NOEMGP_05955, NOEMGP_03390

Subsystem: 5-aminoimidazole ribonucleotide biosynthesis I